Luo2022 - iLJ1162-genome-scale metabolic network Shewanella oneidensis MR-1 (matthew169169/aivc): Phenylalanine, tyrosine and tryptophan biosynthesis
Organism: Shewanella oneidensis MR-1
29 reactions and 22 genes.
The model file names no subsystems; reactions are grouped by the subsystem or pathway that their identifiers have in BiGG, VMH, KEGG or MetaCyc, so a group may be only a fragment of its pathway.

1. L serine hydro lyase adding indole L tryptophan forming (rxn00474_c0), EC 4.2.1.20
   L-Serine + indol → H2O + L-Tryptophan  (cytosol)
   Genes: G_SO_3024 and G_SO_3023 and G_SO_4208 and G_SO_2587

2. L-arogenate hydro-lyase (decarboxylating; L-phenylalanine-forming) (rxn00490_c0), EC 4.2.1.91
   H+ + Pretyrosine → H2O + CO2 + L-Phenylalanine  (cytosol)
   Genes: G_SO_1367

3. chorismate pyruvate lyase amino accepting anthranilate forming (rxn00726_c0), EC 4.1.3.27
   NH3 + Chorismate → H2O + Pyruvate + H+ + Anthranilate  (cytosol)
   Genes: G_SO_3020 and G_SO_3019 and G_SO_2221

4. N 5 Phospho D ribosylanthranilate pyrophosphate phosphoribosyl transferase (rxn00791_c0), EC 2.4.2.18
   Anthranilate + PRPP → PPi + H+ + N-5-phosphoribosyl-anthranilate  (cytosol)
   Genes: G_SO_3021

5. N-(5-Phospho-beta-D-ribosyl)anthranilate ketol-isomerase (rxn02508_c0), EC 5.3.1.24
   N-5-phosphoribosyl-anthranilate → 1-(2-carboxyphenylamino)-1-deoxyribulose 5-phosphate  (cytosol)
   Genes: G_SO_3022

6. 1 2 Carboxyphenylamino 1 deoxy D ribulose 5 phosphate carboxy lyasecyclizing (rxn02507_c0), EC 4.1.1.48
   H+ + 1-(2-carboxyphenylamino)-1-deoxyribulose 5-phosphate → H2O + CO2 + Indoleglycerol phosphate  (cytosol)
   Genes: G_SO_3022

7. 1S 2R 1 C indol 3 ylglycerol 3 phosphate D glyceraldehyde 3 phosphate lyase (rxn01682_c0), EC 4.2.1.20
   Indoleglycerol phosphate → Glyceraldehyde3-phosphate + indol  (cytosol)
   Genes: G_SO_3023 and G_SO_3024 and G_SO_2587 and G_SO_4208

8. 1S_2R_1_C_indol_3_ylglycerol_3_phosphate_D_glyceraldehyde_3_phosphate_lyase_c0 (reversible) (rxn01682_c0_REV), EC 4.2.1.20
   Glyceraldehyde3-phosphate + indol → Indoleglycerol phosphate  (cytosol)
   Genes: G_SO_3023 and G_SO_3024 and G_SO_2587 and G_SO_4208

9. N_5_Phospho_beta_D_ribosylanthranilate_ketol_isomerase_c0 (reversible) (rxn02508_c0_REV), EC 5.3.1.24
   1-(2-carboxyphenylamino)-1-deoxyribulose 5-phosphate → N-5-phosphoribosyl-anthranilate  (cytosol)
   Genes: G_SO_3022

10. Chorismate pyruvate-lyase (amino-accepting) (rxn00727_c0), EC 4.1.3.27
   L-Glutamine + Chorismate → Pyruvate + L-Glutamate + H+ + Anthranilate  (cytosol)
   Genes: G_SO_3020 and G_SO_3019 and G_SO_2221

11. prephenate hydro lyase decarboxylating phenylpyruvate forming (rxn01000_c0), EC 4.2.1.91
   H+ + Prephenate → H2O + CO2 + Phenylpyruvate  (cytosol)
   Genes: G_SO_1367

12. 5 O 1 Carboxyvinyl 3 phosphoshikimate phosphate lyase chorismate forming (rxn01255_c0), EC 4.2.3.5
   5-O--1-Carboxyvinyl-3-phosphoshikimate → Phosphate + Chorismate  (cytosol)
   Genes: G_SO_3079

13. Chorismate pyruvatemutase (rxn01256_c0), EC 5.4.99.5
   Chorismate → Prephenate  (cytosol)
   Genes: G_SO_1362

14. Prephenate:NAD+ oxidoreductase(decarboxylating) (rxn01268_c0), EC 1.3.1.12
   NAD + Prephenate → NADH + CO2 + p-hydroxyphenylpyruvate  (cytosol)
   Genes: G_SO_1362

15. Prephenate:NADP+ oxidoreductase(decarboxylating) (rxn01269_c0), EC 1.3.1.13
   NADP + Prephenate → NADPH + CO2 + p-hydroxyphenylpyruvate  (cytosol)
   Genes: G_SO_1362

16. L_arogenate_2_oxoglutarate_aminotransferase_c0 (reversible) (rxn01270_c0_REV_EXP_1), EC 2.6.1.57, 2.6.1.78
   L-Aspartate + Prephenate → Oxaloacetate + Pretyrosine  (cytosol)
   Genes: G_SO_2350

17. L arogenate 2 oxoglutarate aminotransferase (rxn01270_c0_EXP_1), EC 2.6.1.57, 2.6.1.78
   Oxaloacetate + Pretyrosine → L-Aspartate + Prephenate  (cytosol)
   Genes: G_SO_2350

18. L_arogenate_2_oxoglutarate_aminotransferase_c0 (reversible) (rxn01270_c0_REV_EXP_2), EC 2.6.1.57, 2.6.1.78
   L-Aspartate + Prephenate → Oxaloacetate + Pretyrosine  (cytosol)
   Genes: G_SO_0617

19. L arogenate 2 oxoglutarate aminotransferase (rxn01270_c0_EXP_2), EC 2.6.1.57, 2.6.1.78
   Oxaloacetate + Pretyrosine → L-Aspartate + Prephenate  (cytosol)
   Genes: G_SO_0617

20. Phosphoenolpyruvate D erythrose 4 phosphate C 1 carboxyvinyltransferase phosphate hydrolysing 2 carboxy 2 oxoethyl forming (rxn01332_c0_EXP_1), EC 2.5.1.54
   H2O + Phosphoenolpyruvate + D-Erythrose4-phosphate → Phosphate + DAHP  (cytosol)
   Genes: G_SO_1367 and G_SO_0756

21. 2 Dehydro 3 deoxy D arabino heptonate 7 phosphate phosphate lyase cyclyzing (rxn02212_c0), EC 4.2.3.4
   DAHP → Phosphate + 5-Dehydroquinate  (cytosol)
   Genes: G_SO_0287

22. 3-Dehydroquinate hydro-lyase (rxn02213_c0), EC 4.2.1.10
   5-Dehydroquinate → H2O + 3-Dehydroshikimate  (cytosol)
   Genes: G_SO_0512

23. Shikimate_NADP_plus__3_oxidoreductase_c0 (reversible) (rxn01740_c0_REV), EC 1.1.1.282
   NADPH + H+ + 3-Dehydroshikimate → NADP + Shikimate  (cytosol)
   Genes: G_SO_0040

24. ATP:shikimate 3-phosphotransferase (rxn01739_c0), EC 2.7.1.71
   ATP + Shikimate → ADP + H+ + 3-phosphoshikimate  (cytosol)
   Genes: G_SO_0286

25. Phosphoenolpyruvate 3 phosphoshikimate 5 O 1 carboxyvinyl transferase (rxn02476_c0), EC 2.5.1.19
   Phosphoenolpyruvate + 3-phosphoshikimate → Phosphate + 5-O--1-Carboxyvinyl-3-phosphoshikimate  (cytosol)
   Genes: G_SO_2404

26. Phosphoenolpyruvate_3_phosphoshikimate_5_O_1_carboxyvinyl_transferase_c0 (reversible) (rxn02476_c0_REV), EC 2.5.1.19
   Phosphate + 5-O--1-Carboxyvinyl-3-phosphoshikimate → Phosphoenolpyruvate + 3-phosphoshikimate  (cytosol)
   Genes: G_SO_2404

27. Phosphoenolpyruvate D erythrose 4 phosphate C 1 carboxyvinyltransferase phosphate hydrolysing 2 carboxy 2 oxoethyl forming (rxn01332_c0_EXP_2), EC 2.5.1.54
   H2O + Phosphoenolpyruvate + D-Erythrose4-phosphate → Phosphate + DAHP  (cytosol)
   Genes: G_SO_1361

28. Phosphoenolpyruvate D erythrose 4 phosphate C 1 carboxyvinyltransferase phosphate hydrolysing 2 carboxy 2 oxoethyl forming (rxn01332_c0_EXP_3), EC 2.5.1.54
   H2O + Phosphoenolpyruvate + D-Erythrose4-phosphate → Phosphate + DAHP  (cytosol)
   Genes: G_SO_2646

29. Shikimate NADP plus 3 oxidoreductase (rxn01740_c0), EC 1.1.1.282
   NADP + Shikimate → NADPH + H+ + 3-Dehydroshikimate  (cytosol)
   Genes: G_SO_0040